Fructose and mannose metabolism in Clostridioides difficile
Subsystem of 1496.897 (emmamglass/PATHGENN), a genome-scale metabolic model of Clostridioides difficile. It holds 19 reactions and 73 genes.
The model file names no subsystems; reactions are grouped by the subsystem or pathway that their identifiers have in BiGG, VMH, KEGG or MetaCyc, so a group may be only a fragment of its pathway.
Identifiers like cdf:CD630_32780 are KEGG genes, often of other species, which seem to stand in for this genome's matching genes.

reaction | equation | compartment | EC | gene rule | PMID
Protein-N(pai)-phosphohistidine:sugar N(pai)-phosphotransferase | beta-D-Mannose + Protein N-pros-phosphohistidine ⇌ D-mannose-6-phosphate + Protein histidine | cytosol | 2.7.1.69 | cdf:CD630_32780 or lca:LSEI_2776 or cdf:CD630_30690 or lzh:D1B17_12095 or tep:TepRe1_1697 or cdf:CD630_30700 or bcl:ABC4073 or cdf:CD630_10740 or cdf:CD630_32770 or cdf:CD630_30670 or bcoa:BF29_3047 or cdf:CD630_04910 or cdc:CD196_0451 or lcs:LCBD_0389 or cdf:CD630_02840 or tto:Thethe_01739 or abae:CL176_08740 or pdc:CDIF630_03351 or cdf:CD630_04930 | -
D-mannose-6-phosphate aldose-ketose-isomerase | D-mannose-6-phosphate ⇌ 6-O-phosphonato-beta-D-fructofuranose | cytosol | 5.3.1.8 | pyn:PNA2_1456 or cdf:CD630_24910 | -
D-Mannitol-1-Phosphate:Nad+ 5-Oxidoreductase | NAD + D-mannitol-1-phosphate ⇌ NADH + H+ + 6-O-phosphonato-beta-D-fructofuranose | cytosol | 1.1.1.140 | cdf:CD630_23310 | -
ATP:D-fructose 6-phosphotransferase | ATP + D-Fructose ⇌ ADP + H+ + 6-O-phosphonato-beta-D-fructofuranose | cytosol | 2.7.1.1, 2.7.1.4 | cdf:CD630_18060 | -
Diphosphate:Beta-D-Fructose-6-Phosphate 1-Phosphotransferase | PPi + 6-O-phosphonato-beta-D-fructofuranose ⇌ Phosphate + H+ + 1,6-di-O-phosphonato-beta-D-fructofuranose | cytosol | 2.7.1.90 | cdf:CD630_31100 | -
D-Mannose 6-phosphate 1,6-phosphomutase | D-Mannose1-phosphate ⇌ D-mannose-6-phosphate | cytosol | 5.4.2.8 | lmf:LMOf2365_1901 | -
Protein-N(pai)-phosphohistidine:sugar N(pai)-phosphotransferase | D-Fructose + Protein N-pros-phosphohistidine ⇌ D-fructose-1-phosphate + Protein histidine | cytosol | 2.7.1.69 | cdf:CD630_25680 or cdf:CD630_25670 or gwc:GWCH70_3394 or cdf:CD630_31340 or lae:LBAT_0788 or cdf:CD630_30150 or puf:UFO1_3332 or far:ABE41_017920 or tep:TepRe1_2251 or cdc:CD196_2867 or pdc:CDIF630_03417 or hli:HLI_15845 or pdc:CDIF630_03298 or cdf:CD630_02060 or cdf:CD630_25660 or cdc:CD196_2334 or cdc:CD196_2124 or roc:HF520_02025 or cdf:CD630_30140 | -
D-Fructose 1-phosphate D-glyceraldehyde-3-phosphate-lyase | D-fructose-1-phosphate ⇌ Glycerone-phosphate + D-Glyceraldehyde | cytosol | 4.1.2.13 | cdc:CD196_0388 or cdf:CD630_31350 | -
L-Fuculose-1-Phosphate Lactaldehyde-Lyase | L-Fuculose1-phosphate ⇌ L-Lactaldehyde + Glycerone-phosphate | cytosol | 4.1.2.17 | cdf:CD630_00450 or cdf:CD630_22770 | -
Fructose-1-Phosphate Kinase | ATP + D-fructose-1-phosphate ⇌ ADP + H+ + D-fructose-1,6-bisphosphate | cytosol | 2.7.1.56 | cdc:CD196_2125 | -
Protein-N(pai)-phosphohistidine:sugar N(pai)-phosphotransferase | Sorbitol + Protein N-pros-phosphohistidine ⇌ D-mannitol-1-phosphate + Protein histidine | cytosol | 2.7.1.69 | cdf:CD630_07670 or cdf:CD630_24170 or cdf:CD630_24180 or pdc:CDIF630_00883 or cdf:CD630_07640 or pdc:CDIF630_00884 or cdf:CD630_24140 | -
D-sorbitol-6-phosphate:NAD 2-oxidoreductase | NAD + D-mannitol-1-phosphate ⇌ NADH + H+ + D-fructose-6-phosphate | cytosol | 1.1.1.140 | cdf:CD630_07680 | -
Protein-N(pai)-phosphohistidine:sugar N(pai)-phosphotransferase | D-Mannitol + Protein N-pros-phosphohistidine ⇌ 1-O-phosphonato-D-mannitol + Protein histidine | cytosol | 2.7.1.69 | cdc:CD196_2177 or esx:ESOMN_v1c03080 or dat:HRM2_08670 or cdf:CD630_23320 | -
Protein-N(pai)-phosphohistidine:sugar N(pai)-phosphotransferase | L-Sorbose + Protein N-pros-phosphohistidine ⇌ L-Sorbose 1P + Protein histidine | cytosol | 2.7.1.69 | cdy:F3K33_23370 | -
D-Allose-6-Phosphate Aldose-Ketose-Isomerase | D-Allose 6-phosphate ⇌ Allulose 6-phosphate | cytosol | 5.3.1.- | hor:Hore_17930 or cdf:CD630_23200 or cdf:CD630_34800 | -
Mannose-1-Phosphate Guanylyltransferase | D-Mannose1-phosphate + GTP → GDP-mannose + PPi | cytosol | 2.7.7.13 | pyn:PNA2_1456 or ful:C4N20_04100 or cdf:CD630_27790 | -
L-fucose:NAD+ 1-oxidoreductase | L-Fucose + NAD ⇌ L-Fucono-1,5-lactone + NADH + H+ | cytosol | 1.1.1.122 | rxy:Rxyl_3006 | -
alpha-D-Glucose aldose-ketose-isomerase | ALPHA-D-GLUCOSE ⇌ D-Fructose | cytosol | 5.3.1.5 | cdf:CD630_30640 | -
D-Glucitol:NAD+ 2-oxidoreductase | NAD + Sorbitol ⇌ NADH + H+ + D-Fructose | cytosol | 1.1.1.124, 1.1.1.138, 1.1.1.14 | cdc:CD196_2134 or cdf:CD630_04900 or cdf:CD630_23240 or cdf:CD630_23230 | -

Genes: cdf:CD630_32780, lca:LSEI_2776, cdf:CD630_30690, lzh:D1B17_12095, tep:TepRe1_1697, cdf:CD630_30700, bcl:ABC4073, cdf:CD630_10740, cdf:CD630_32770, cdf:CD630_30670, bcoa:BF29_3047, cdf:CD630_04910, cdc:CD196_0451, lcs:LCBD_0389, cdf:CD630_02840, tto:Thethe_01739, abae:CL176_08740, pdc:CDIF630_03351, cdf:CD630_04930, cdf:CD630_25680, cdf:CD630_25670, gwc:GWCH70_3394, cdf:CD630_31340, lae:LBAT_0788, cdf:CD630_30150, puf:UFO1_3332, far:ABE41_017920, tep:TepRe1_2251, cdc:CD196_2867, pdc:CDIF630_03417, hli:HLI_15845, pdc:CDIF630_03298, cdf:CD630_02060, cdf:CD630_25660, cdc:CD196_2334, cdc:CD196_2124, roc:HF520_02025, cdf:CD630_30140, cdf:CD630_07670, cdf:CD630_24170, cdf:CD630_24180, pdc:CDIF630_00883, cdf:CD630_07640, pdc:CDIF630_00884, cdf:CD630_24140, cdc:CD196_2177, esx:ESOMN_v1c03080, dat:HRM2_08670, cdf:CD630_23320, cdf:CD630_00450, cdf:CD630_22770, hor:Hore_17930, cdf:CD630_23200, cdf:CD630_34800, pyn:PNA2_1456, ful:C4N20_04100, cdf:CD630_27790, cdf:CD630_24910, rxy:Rxyl_3006, cdy:F3K33_23370, cdf:CD630_30640, cdc:CD196_0388, cdf:CD630_31350, cdc:CD196_2134, cdf:CD630_04900, cdf:CD630_23240, cdf:CD630_23230, cdf:CD630_23310, cdf:CD630_18060, lmf:LMOf2365_1901, cdc:CD196_2125, cdf:CD630_31100, cdf:CD630_07680